Metabolic pathways - Limnohabitans sp. MORI2 (part 2 of 5)
KEGG pathway limm01100
Organism: Limnohabitans sp. MORI2 (Prokaryotes > Bacteria > Betaproteobacteria > Limnohabitans)
Genes are placed on KEGG's reference pathway by orthology. The organism may not use every step.
Only part of this genome's gene assignments is listed here.

[Glycolysis (Embden-Meyerhof pathway), glucose => pyruvate (module M00001, complete in this genome)]
Step 10: Phosphoenolpyruvate <=> Pyruvate. ATP + Pyruvate <=> ADP + Phosphoenolpyruvate (R00200, EC 2.7.1.40). Catalysed by pyruvate kinase: pykA (LMORI2_23850).

[Lysine biosynthesis, succinyl-DAP pathway, aspartate => lysine (module M00016, complete in this genome)]
Step 1: L-Aspartate <=> 4-Phospho-L-aspartate. Reaction R00480.
Step 2: 4-Phospho-L-aspartate <=> L-Aspartate 4-semialdehyde. L-Aspartate 4-semialdehyde + Orthophosphate + NADP+ <=> 4-Phospho-L-aspartate + NADPH + H+ (R02291, EC 1.2.1.11). Catalysed by aspartate-semialdehyde dehydrogenase: asd (LMORI2_19130).
Step 3: L-Aspartate 4-semialdehyde <=> (2S,4S)-4-Hydroxy-2,3,4,5-tetrahydrodipicolinate. Reaction R10147.
Step 4: (2S,4S)-4-Hydroxy-2,3,4,5-tetrahydrodipicolinate <=> 2,3,4,5-Tetrahydrodipicolinate. 2,3,4,5-Tetrahydrodipicolinate + NAD+ + H2O <=> (2S,4S)-4-Hydroxy-2,3,4,5-tetrahydrodipicolinate + NADH + H+ (R04198, EC 1.17.1.8). Catalysed by 4-hydroxy-tetrahydrodipicolinate reductase: dapB (LMORI2_23530). Alternatively: 2,3,4,5-Tetrahydrodipicolinate + NADP+ + H2O <=> (2S,4S)-4-Hydroxy-2,3,4,5-tetrahydrodipicolinate + NADPH + H+ (R04199, EC 1.17.1.8). Catalysed by 4-hydroxy-tetrahydrodipicolinate reductase: dapB.
Step 5: 2,3,4,5-Tetrahydrodipicolinate <=> N-Succinyl-2-L-amino-6-oxoheptanedioate. Succinyl-CoA + 2,3,4,5-Tetrahydrodipicolinate + H2O <=> CoA + N-Succinyl-2-L-amino-6-oxoheptanedioate (R04365, EC 2.3.1.117). Catalysed by 2,3,4,5-tetrahydropyridine-2,6-dicarboxylate N-succinyltransferase: dapD (LMORI2_12530).
Step 6: N-Succinyl-2-L-amino-6-oxoheptanedioate <=> N-Succinyl-LL-2,6-diaminoheptanedioate. N-Succinyl-LL-2,6-diaminoheptanedioate + 2-Oxoglutarate <=> N-Succinyl-2-L-amino-6-oxoheptanedioate + L-Glutamate (R04475, EC 2.6.1.17). Catalysed by acetylornithine/N-succinyldiaminopimelate aminotransferase: argD1 (LMORI2_07090).
Step 7: N-Succinyl-LL-2,6-diaminoheptanedioate <=> LL-2,6-Diaminoheptanedioate. N-Succinyl-LL-2,6-diaminoheptanedioate + H2O <=> Succinate + LL-2,6-Diaminoheptanedioate (R02734, EC 3.5.1.18). Catalysed by succinyl-diaminopimelate desuccinylase: dapE (LMORI2_12520).
Step 8: LL-2,6-Diaminoheptanedioate <=> meso-2,6-Diaminoheptanedioate (R02735, EC 5.1.1.7). Catalysed by diaminopimelate epimerase: dapF (LMORI2_04210).
Step 9: meso-2,6-Diaminoheptanedioate <=> L-Lysine. meso-2,6-Diaminoheptanedioate <=> L-Lysine + CO2 (R00451, EC 4.1.1.20). Catalysed by diaminopimelate decarboxylase: lysA (LMORI2_21940).

[Riboflavin biosynthesis, plants and bacteria, GTP => riboflavin/FMN/FAD (module M00125, complete in this genome)]
Step 1: GTP <=> 2,5-Diamino-6-(5-phospho-D-ribosylamino)pyrimidin-4(3H)-one. GTP + 4 H2O <=> Formate + 2,5-Diamino-6-(5-phospho-D-ribosylamino)pyrimidin-4(3H)-one + 2 Orthophosphate (R00425, EC 3.5.4.25). Catalysed by 3,4-dihydroxy 2-butanone 4-phosphate synthase / GTP cyclohydrolase II: ribB (LMORI2_08860).
Step 2: 2,5-Diamino-6-(5-phospho-D-ribosylamino)pyrimidin-4(3H)-one <=> 5-Amino-6-(5'-phosphoribosylamino)uracil. 2,5-Diamino-6-(5-phospho-D-ribosylamino)pyrimidin-4(3H)-one + H2O <=> 5-Amino-6-(5'-phosphoribosylamino)uracil + Ammonia (R03459, EC 3.5.4.26). Catalysed by diaminohydroxyphosphoribosylaminopyrimidine deaminase / 5-amino-6-(5-phosphoribosylamino)uracil reductase: ribD (LMORI2_08880).
Step 3: 5-Amino-6-(5'-phosphoribosylamino)uracil <=> 5-Amino-6-(5'-phospho-D-ribitylamino)uracil. 5-Amino-6-(5'-phospho-D-ribitylamino)uracil + NADP+ <=> 5-Amino-6-(5'-phosphoribosylamino)uracil + NADPH + H+ (R03458, EC 1.1.1.193). Catalysed by diaminohydroxyphosphoribosylaminopyrimidine deaminase / 5-amino-6-(5-phosphoribosylamino)uracil reductase: ribD.
Step 4: 5-Amino-6-(5'-phospho-D-ribitylamino)uracil <=> 5-Amino-6-(1-D-ribitylamino)uracil. 5-Amino-6-(5'-phospho-D-ribitylamino)uracil + H2O <=> 5-Amino-6-(1-D-ribitylamino)uracil + Orthophosphate (R07280, EC 3.1.3.104). Catalysed by FMN hydrolase / 5-amino-6-(5-phospho-D-ribitylamino)uracil phosphatase: LMORI2_09290.
Step 5: New starting compound: D-Ribulose 5-phosphate <=> L-3,4-Dihydroxybutan-2-one 4-phosphate. D-Ribulose 5-phosphate <=> L-3,4-Dihydroxybutan-2-one 4-phosphate + Formate (R07281, EC 4.1.99.12). Catalysed by 3,4-dihydroxy 2-butanone 4-phosphate synthase / GTP cyclohydrolase II: ribB.
Step 6: 5-Amino-6-(1-D-ribitylamino)uracil + L-3,4-Dihydroxybutan-2-one 4-phosphate <=> 6,7-Dimethyl-8-(D-ribityl)lumazine. 5-Amino-6-(1-D-ribitylamino)uracil + L-3,4-Dihydroxybutan-2-one 4-phosphate <=> 6,7-Dimethyl-8-(D-ribityl)lumazine + 2 H2O + Orthophosphate (R04457, EC 2.5.1.78). Catalysed by 6,7-dimethyl-8-ribityllumazine synthase: ribH (LMORI2_08850).
Step 7: 6,7-Dimethyl-8-(D-ribityl)lumazine <=> Riboflavin. 2 6,7-Dimethyl-8-(D-ribityl)lumazine <=> Riboflavin + 5-Amino-6-(1-D-ribitylamino)uracil (R00066, EC 2.5.1.9). Catalysed by riboflavin synthase: ribE (LMORI2_08870).
Step 8: Riboflavin <=> FMN. Reaction R00549.
Step 9: FMN <=> FAD. Reaction R00161.

[Citrate cycle, first carbon oxidation, oxaloacetate => 2-oxoglutarate (module M00010, complete in this genome)]
Step 1: Oxaloacetate + Acetyl-CoA <=> Citrate. Citrate + CoA <=> Acetyl-CoA + H2O + Oxaloacetate (R00351, EC 2.3.3.1). Catalysed by citrate synthase: gltA (LMORI2_06930).
Step 2: Citrate <=> Isocitrate. Citrate <=> cis-Aconitate + H2O (R01325, EC 4.2.1.3). Catalysed by aconitate hydratase 2 / 2-methylisocitrate dehydratase: acnB (LMORI2_07030). Then: Isocitrate <=> cis-Aconitate + H2O (R01900, EC 4.2.1.3). Catalysed by aconitate hydratase 2 / 2-methylisocitrate dehydratase: acnB. Alternatively: Citrate <=> Isocitrate (R01324, EC 4.2.1.3). Catalysed by aconitate hydratase 2 / 2-methylisocitrate dehydratase: acnB.
Step 3: Isocitrate <=> 2-Oxoglutarate. Isocitrate + NADP+ <=> Oxalosuccinate + NADPH + H+ (R01899, EC 1.1.1.42). Catalysed by isocitrate dehydrogenase: icd2 (LMORI2_10010), icd (LMORI2_11930). Then: Oxalosuccinate <=> 2-Oxoglutarate + CO2 (R00268, EC 1.1.1.42). Catalysed by isocitrate dehydrogenase: icd2, icd. Alternatively: Isocitrate + NADP+ <=> 2-Oxoglutarate + CO2 + NADPH + H+ (R00267, EC 1.1.1.42). Catalysed by isocitrate dehydrogenase: icd2, icd.

[PreQ1 biosynthesis, GTP => 7-Aminomethyl-7-deazaguanine (module M00988, complete in this genome)]
Step 1: GTP <=> Formamidopyrimidine nucleoside triphosphate. GTP + H2O <=> Formamidopyrimidine nucleoside triphosphate (R00428, EC 3.5.4.16). Catalysed by GTP cyclohydrolase IA: folE (LMORI2_20970).
Step 2: Formamidopyrimidine nucleoside triphosphate <=> 2,5-Diaminopyrimidine nucleoside triphosphate. Formamidopyrimidine nucleoside triphosphate + H2O <=> 2,5-Diaminopyrimidine nucleoside triphosphate + Formate (R05046, EC 3.5.4.16). Catalysed by GTP cyclohydrolase IA: folE.
Step 3: 2,5-Diaminopyrimidine nucleoside triphosphate <=> 2,5-Diamino-6-(5'-triphosphoryl-3',4'-trihydroxy-2'-oxopentyl)-amino-4-oxopyrimidine (R05048, EC 3.5.4.16). Catalysed by GTP cyclohydrolase IA: folE.
Step 4: 2,5-Diamino-6-(5'-triphosphoryl-3',4'-trihydroxy-2'-oxopentyl)-amino-4-oxopyrimidine <=> 7,8-Dihydroneopterin 3'-triphosphate. 7,8-Dihydroneopterin 3'-triphosphate + H2O <=> 2,5-Diamino-6-(5'-triphosphoryl-3',4'-trihydroxy-2'-oxopentyl)-amino-4-oxopyrimidine (R04639, EC 3.5.4.16). Catalysed by GTP cyclohydrolase IA: folE.
Step 5: 7,8-Dihydroneopterin 3'-triphosphate <=> 6-Carboxy-5,6,7,8-tetrahydropterin. Reaction R09959.
Step 6: 6-Carboxy-5,6,7,8-tetrahydropterin <=> 7-Carboxy-7-carbaguanine. 6-Carboxy-5,6,7,8-tetrahydropterin <=> 7-Carboxy-7-carbaguanine + Ammonia (R10002, EC 4.3.99.3). Catalysed by 7-carboxy-7-deazaguanine synthase: queE (LMORI2_08370).
Step 7: 7-Carboxy-7-carbaguanine <=> 7-Cyano-7-carbaguanine. 2 ATP + Ammonia + 7-Carboxy-7-carbaguanine <=> 2 AMP + 2 Diphosphate + 7-Cyano-7-carbaguanine (R09978, EC 6.3.4.20). Catalysed by 7-cyano-7-deazaguanine synthase: queC (LMORI2_03340).
Step 8: 7-Cyano-7-carbaguanine <=> 7-Aminomethyl-7-carbaguanine. 7-Aminomethyl-7-carbaguanine + 2 NADP+ <=> 7-Cyano-7-carbaguanine + 2 NADPH + 2 H+ (R07605, EC 1.7.1.13). Catalysed by 7-cyano-7-deazaguanine reductase: queF (LMORI2_19650).

[Shikimate pathway, phosphoenolpyruvate + erythrose-4P => chorismate (module M00022, complete in this genome)]
Step 1: Phosphoenolpyruvate + D-Erythrose 4-phosphate <=> 2-Dehydro-3-deoxy-D-arabino-heptonate 7-phosphate. Phosphoenolpyruvate + D-Erythrose 4-phosphate + H2O <=> 2-Dehydro-3-deoxy-D-arabino-heptonate 7-phosphate + Orthophosphate (R01826, EC 2.5.1.54). Catalysed by 3-deoxy-7-phosphoheptulonate synthase: aroG (LMORI2_04510).
Step 2: 2-Dehydro-3-deoxy-D-arabino-heptonate 7-phosphate <=> 3-Dehydroquinate. 2-Dehydro-3-deoxy-D-arabino-heptonate 7-phosphate <=> 3-Dehydroquinate + Orthophosphate (R03083, EC 4.2.3.4). Catalysed by 3-dehydroquinate synthase: aroB (LMORI2_21860).
Step 3: 3-Dehydroquinate <=> 3-Dehydroshikimate. 3-Dehydroquinate <=> 3-Dehydroshikimate + H2O (R03084, EC 4.2.1.10). Catalysed by 3-dehydroquinate dehydratase II: aroQ (LMORI2_03860).
Step 4: 3-Dehydroshikimate <=> Shikimate. Shikimate + NADP+ <=> 3-Dehydroshikimate + NADPH + H+ (R02413, EC 1.1.1.25). Catalysed by shikimate dehydrogenase: aroE (LMORI2_07520).
Step 5: Shikimate <=> Shikimate 3-phosphate. ATP + Shikimate <=> ADP + Shikimate 3-phosphate (R02412, EC 2.7.1.71). Catalysed by shikimate kinase: aroK_2 (LMORI2_21870).
Step 6: Shikimate 3-phosphate <=> 5-O-(1-Carboxyvinyl)-3-phosphoshikimate. Reaction R03460.
Step 7: 5-O-(1-Carboxyvinyl)-3-phosphoshikimate <=> Chorismate. 5-O-(1-Carboxyvinyl)-3-phosphoshikimate <=> Chorismate + Orthophosphate (R01714, EC 4.2.3.5). Catalysed by chorismate synthase: aroC (LMORI2_08760).

[Glyoxylate cycle (module M00012, complete in this genome)]
Step 1: Acetyl-CoA + Oxaloacetate <=> Citrate. Reaction R00351 (gltA), as in step 1 of module M00010.
Step 2: Citrate <=> cis-Aconitate. Reaction R01325 (acnB), as in step 2 of module M00010.
Step 3: cis-Aconitate <=> Isocitrate. Reaction R01900 (acnB), as in step 2 of module M00010.
Step 4: Isocitrate <=> Glyoxylate. Isocitrate <=> Succinate + Glyoxylate (R00479, EC 4.1.3.1). Catalysed by isocitrate/methylisocitrate lyase: aceA (LMORI2_15530).
Step 5: Acetyl-CoA + Glyoxylate <=> (S)-Malate. (S)-Malate + CoA <=> Acetyl-CoA + H2O + Glyoxylate (R00472, EC 2.3.3.9). Catalysed by malate synthase: glcB (LMORI2_23390).
Step 6: (S)-Malate <=> Oxaloacetate. (S)-Malate + NAD+ <=> Oxaloacetate + NADH + H+ (R00342, EC 1.1.1.37). Catalysed by malate dehydrogenase: mdh (LMORI2_07000).

[UDP-MurNAc biosynthesis, Fru-6P => UDP-MurNAc (module M00995, complete in this genome)]
Step 1: D-Fructose 6-phosphate <=> D-Glucosamine 6-phosphate. L-Glutamine + D-Fructose 6-phosphate <=> L-Glutamate + D-Glucosamine 6-phosphate (R00768, EC 2.6.1.16). Catalysed by glutamine---fructose-6-phosphate transaminase (isomerizing): glmS (LMORI2_03170).
Step 2: D-Glucosamine 6-phosphate <=> alpha-D-Glucosamine 1-phosphate. Reaction R02060.
Step 3: alpha-D-Glucosamine 1-phosphate <=> N-Acetyl-alpha-D-glucosamine 1-phosphate. Acetyl-CoA + alpha-D-Glucosamine 1-phosphate <=> CoA + N-Acetyl-alpha-D-glucosamine 1-phosphate (R05332, EC 2.3.1.157). Catalysed by bifunctional UDP-N-acetylglucosamine pyrophosphorylase / glucosamine-1-phosphate N-acetyltransferase: glmU (LMORI2_03150).
Step 4: N-Acetyl-alpha-D-glucosamine 1-phosphate <=> UDP-N-acetyl-alpha-D-glucosamine. UTP + N-Acetyl-alpha-D-glucosamine 1-phosphate <=> Diphosphate + UDP-N-acetyl-alpha-D-glucosamine (R00416, EC 2.7.7.23). Catalysed by bifunctional UDP-N-acetylglucosamine pyrophosphorylase / glucosamine-1-phosphate N-acetyltransferase: glmU.
Step 5: UDP-N-acetyl-alpha-D-glucosamine <=> UDP-N-acetyl-3-(1-carboxyvinyl)-D-glucosamine. Phosphoenolpyruvate + UDP-N-acetyl-alpha-D-glucosamine <=> UDP-N-acetyl-3-(1-carboxyvinyl)-D-glucosamine + Orthophosphate (R00660, EC 2.5.1.7). Catalysed by UDP-N-acetylglucosamine 1-carboxyvinyltransferase: murA (LMORI2_21690).
Step 6: UDP-N-acetyl-3-(1-carboxyvinyl)-D-glucosamine <=> UDP-N-acetylmuramate. UDP-N-acetylmuramate + NAD+ <=> UDP-N-acetyl-3-(1-carboxyvinyl)-D-glucosamine + NADH + H+ (R03191, EC 1.3.1.98). Catalysed by UDP-N-acetylmuramate dehydrogenase: murB (LMORI2_17700). Alternatively: UDP-N-acetylmuramate + NADP+ <=> UDP-N-acetyl-3-(1-carboxyvinyl)-D-glucosamine + NADPH + H+ (R03192, EC 1.3.1.98). Catalysed by UDP-N-acetylmuramate dehydrogenase: murB.

[Guanine ribonucleotide biosynthesis, IMP => GDP,GTP (module M00050, complete in this genome)]
Step 1: IMP <=> Xanthosine 5'-phosphate. IMP + NAD+ + H2O <=> Xanthosine 5'-phosphate + NADH + H+ (R01130, EC 1.1.1.205). Catalysed by IMP dehydrogenase: guaB (LMORI2_12960).
Step 2: Xanthosine 5'-phosphate <=> GMP. ATP + Xanthosine 5'-phosphate + Ammonia <=> AMP + Diphosphate + GMP (R01230, EC 6.3.5.2). Catalysed by GMP synthase (glutamine-hydrolysing): guaA (LMORI2_12950). Alternatively: ATP + Xanthosine 5'-phosphate + L-Glutamine + H2O <=> AMP + Diphosphate + GMP + L-Glutamate (R01231, EC 6.3.5.2). Catalysed by GMP synthase (glutamine-hydrolysing): guaA.
Step 3: GMP <=> GDP. ATP + GMP <=> ADP + GDP (R00332, EC 2.7.4.8). Catalysed by guanylate kinase: gmk (LMORI2_06780).
Step 4: GDP <=> GTP. ATP + GDP <=> ADP + GTP (R00330, EC 2.7.4.6). Catalysed by nucleoside-diphosphate kinase: ndk.

[Pyrimidine ribonucleotide biosynthesis, UMP => UDP/UTP,CDP/CTP (module M00052, complete in this genome)]
Step 1: UMP <=> UDP. ATP + UMP <=> ADP + UDP (R00158, EC 2.7.4.22). Catalysed by uridylate kinase: pyrH (LMORI2_14690).
Step 2: UDP <=> UTP. ATP + UDP <=> ADP + UTP (R00156, EC 2.7.4.6). Catalysed by nucleoside-diphosphate kinase: ndk.
Step 3: UTP <=> CTP. ATP + UTP + Ammonia <=> ADP + Orthophosphate + CTP (R00571, EC 6.3.4.2). Catalysed by CTP synthase: pyrG (LMORI2_14330). Alternatively: ATP + UTP + L-Glutamine + H2O <=> ADP + Orthophosphate + CTP + L-Glutamate (R00573, EC 6.3.4.2). Catalysed by CTP synthase: pyrG.
Step 4: CTP <=> CDP. ATP + CDP <=> ADP + CTP (R00570, EC 2.7.4.6). Catalysed by nucleoside-diphosphate kinase: ndk.

[Pyrimidine deoxyribonucleotide biosynthesis, UDP => dTTP (module M00938, complete in this genome)]
Step 1: UDP <=> dUDP. Reaction R02018 (nrdA, nrdB), as in step 7 of module M00053.
Step 2: dUDP <=> dUTP. Reaction R02331 (ndk), as in step 8 of module M00053.
Step 3: dUTP <=> dUMP. dUTP + H2O <=> dUMP + Diphosphate (R02100, EC 3.6.1.23). Catalysed by dUTP diphosphatase: dut (LMORI2_14310).
Step 4: dUMP <=> dTMP. Reaction R02101 or R06613.
Step 5: dTMP <=> dTDP. ATP + dTMP <=> ADP + dTDP (R02094, EC 2.7.4.9). Catalysed by dTMP kinase: tmk (LMORI2_12850).
Step 6: dTDP <=> dTTP. ATP + dTDP <=> ADP + dTTP (R02093, EC 2.7.4.6). Catalysed by nucleoside-diphosphate kinase: ndk.

[Tryptophan biosynthesis, chorismate => tryptophan (module M00023, complete in this genome)]
Step 1: Chorismate <=> Anthranilate. Chorismate + Ammonia <=> Anthranilate + Pyruvate + H2O (R00985, EC 4.1.3.27). Catalysed by anthranilate synthase component I: trpE (LMORI2_22960); anthranilate synthase component II: trpG (LMORI2_22950). Alternatively: Chorismate + L-Glutamine <=> Anthranilate + Pyruvate + L-Glutamate (R00986, EC 4.1.3.27). Catalysed by anthranilate synthase component I: trpE; anthranilate synthase component II: trpG.
Step 2: Anthranilate <=> N-(5-Phospho-D-ribosyl)anthranilate. Reaction R01073.
Step 3: N-(5-Phospho-D-ribosyl)anthranilate <=> 1-(2-Carboxyphenylamino)-1-deoxy-D-ribulose 5-phosphate (R03509, EC 5.3.1.24). Catalysed by phosphoribosylanthranilate isomerase: trpF (LMORI2_19160).
Step 4: 1-(2-Carboxyphenylamino)-1-deoxy-D-ribulose 5-phosphate <=> Indoleglycerol phosphate. Reaction R03508.
Step 5: Indoleglycerol phosphate <=> L-Tryptophan. L-Serine + Indoleglycerol phosphate <=> L-Tryptophan + D-Glyceraldehyde 3-phosphate + H2O (R02722, EC 4.2.1.20). Catalysed by tryptophan synthase alpha chain: trpA (LMORI2_19180).

[Ornithine biosynthesis, glutamate => ornithine (module M00028, complete in this genome)]
Step 1: L-Glutamate <=> N-Acetyl-L-glutamate. Acetyl-CoA + L-Glutamate <=> CoA + N-Acetyl-L-glutamate (R00259, EC 2.3.1.1). Catalysed by amino-acid N-acetyltransferase: argA (LMORI2_10570).
Step 2: N-Acetyl-L-glutamate <=> N-Acetyl-L-glutamate 5-phosphate. ATP + N-Acetyl-L-glutamate <=> ADP + N-Acetyl-L-glutamate 5-phosphate (R02649, EC 2.7.2.8). Catalysed by acetylglutamate kinase: argB (LMORI2_02980).
Step 3: N-Acetyl-L-glutamate 5-phosphate <=> N-Acetyl-L-glutamate 5-semialdehyde. N-Acetyl-L-glutamate 5-semialdehyde + Orthophosphate + NADP+ <=> N-Acetyl-L-glutamate 5-phosphate + NADPH + H+ (R03443, EC 1.2.1.38). Catalysed by N-acetyl-gamma-glutamyl-phosphate reductase: argC2 (LMORI2_24270).
Step 4: N-Acetyl-L-glutamate 5-semialdehyde <=> N-Acetylornithine. N-Acetylornithine + 2-Oxoglutarate <=> N-Acetyl-L-glutamate 5-semialdehyde + L-Glutamate (R02283, EC 2.6.1.11). Catalysed by acetylornithine/N-succinyldiaminopimelate aminotransferase: argD1.
Step 5: N-Acetylornithine <=> L-Ornithine. Reaction R00669 or R02282.

[Adenine ribonucleotide biosynthesis, IMP => ADP,ATP (module M00049, complete in this genome)]
Step 1: IMP <=> N6-(1,2-Dicarboxyethyl)-AMP. GTP + IMP + L-Aspartate <=> GDP + Orthophosphate + N6-(1,2-Dicarboxyethyl)-AMP (R01135, EC 6.3.4.4). Catalysed by adenylosuccinate synthase: purA (LMORI2_13500).
Step 2: N6-(1,2-Dicarboxyethyl)-AMP <=> AMP. N6-(1,2-Dicarboxyethyl)-AMP <=> Fumarate + AMP (R01083, EC 4.3.2.2). Catalysed by adenylosuccinate lyase: purB.
Step 3: AMP <=> ADP. ATP + AMP <=> 2 ADP (R00127, EC 2.7.4.3). Catalysed by adenylate kinase: adK (LMORI2_11840).
Step 4: ADP <=> ATP. ATP + NDP <=> ADP + Nucleoside triphosphate (R00331, EC 2.7.4.6). Catalysed by nucleoside-diphosphate kinase: ndk.

[Leucine biosynthesis, 2-oxoisovalerate => 2-oxoisocaproate (module M00432, complete in this genome)]
Step 1: 3-Methyl-2-oxobutanoic acid + Acetyl-CoA <=> alpha-Isopropylmalate. alpha-Isopropylmalate + CoA <=> Acetyl-CoA + 3-Methyl-2-oxobutanoic acid + H2O (R01213, EC 2.3.3.13). Catalysed by 2-isopropylmalate synthase: leuA (LMORI2_11420).
Step 2: alpha-Isopropylmalate => (2R,3S)-3-Isopropylmalate. alpha-Isopropylmalate <=> 2-Isopropylmaleate + H2O (R03968, EC 4.2.1.33). Catalysed by 3-isopropylmalate/(R)-2-methylmalate dehydratase large subunit: leuC (LMORI2_19100); 3-isopropylmalate/(R)-2-methylmalate dehydratase small subunit: leuD (LMORI2_19110). Then: (2R,3S)-3-Isopropylmalate <=> 2-Isopropylmaleate + H2O (R04001, EC 4.2.1.33). Catalysed by 3-isopropylmalate/(R)-2-methylmalate dehydratase large subunit: leuC; 3-isopropylmalate/(R)-2-methylmalate dehydratase small subunit: leuD.
Step 3: (2R,3S)-3-Isopropylmalate <=> 4-Methyl-2-oxopentanoate. (2R,3S)-3-Isopropylmalate + NAD+ <=> (2S)-2-Isopropyl-3-oxosuccinate + NADH + H+ (R04426, EC 1.1.1.85). Catalysed by 3-isopropylmalate dehydrogenase: leuB (LMORI2_19120). Then: 4-Methyl-2-oxopentanoate + CO2 <=> (2S)-2-Isopropyl-3-oxosuccinate (R01652). Non-enzymatic.

[Lipoic acid biosynthesis, plants and bacteria, octanoyl-ACP => dihydrolipoyl-E2/H (module M00881, complete in this genome)]
Step 1: Octanoyl-[acp] <=> [Lipoyl-carrier protein E2]-N6-octanoyl-L-lysine. Octanoyl-[acp] + Lipoyl-carrier protein E2 <=> [Lipoyl-carrier protein E2]-N6-octanoyl-L-lysine + Acyl-carrier protein (R12427, EC 2.3.1.181). Catalysed by lipoyl(octanoyl) transferase: lipB (LMORI2_01630).
Step 2: [Lipoyl-carrier protein E2]-N6-octanoyl-L-lysine <=> Enzyme N6-(dihydrolipoyl)lysine. [Lipoyl-carrier protein E2]-N6-octanoyl-L-lysine + [Fe-S] cluster scaffold protein carrying a [4Fe-4S]2+ cluster + 2 S-Adenosyl-L-methionine + 2 Reduced [2Fe-2S] ferredoxin + 8 H+ <=> Enzyme N6-(dihydrolipoyl)lysine + [Fe-S] cluster scaffold protein + 2 Hydrogen sulfide + 4 Fe2+ + 2 L-Methionine + 2 5'-Deoxyadenosine + 2 Oxidized [2Fe-2S] ferredoxin (R12423, EC 2.8.1.8). Catalysed by lipoyl synthase: lipA (LMORI2_01620).
Step 3: From the substrate of step 1: Octanoyl-[acp] <=> [Glycine cleavage system H]-N6-octanoyl-L-lysine. Octanoyl-[acp] + Glycine cleavage system H <=> [Glycine cleavage system H]-N6-octanoyl-L-lysine + Acyl-carrier protein (R12428, EC 2.3.1.181). Catalysed by lipoyl(octanoyl) transferase: lipB.
Step 4: [Glycine cleavage system H]-N6-octanoyl-L-lysine <=> Dihydrolipoylprotein. [Glycine cleavage system H]-N6-octanoyl-L-lysine + [Fe-S] cluster scaffold protein carrying a [4Fe-4S]2+ cluster + 2 S-Adenosyl-L-methionine + 2 Reduced [2Fe-2S] ferredoxin + 8 H+ <=> Dihydrolipoylprotein + [Fe-S] cluster scaffold protein + 2 Hydrogen sulfide + 4 Fe2+ + 2 L-Methionine + 2 5'-Deoxyadenosine + 2 Oxidized [2Fe-2S] ferredoxin (R12424, EC 2.8.1.8). Catalysed by lipoyl synthase: lipA.

[Phenylalanine biosynthesis, chorismate => phenylpyruvate => phenylalanine (module M00024, complete in this genome)]
Step 1: Chorismate <=> Prephenate (R01715, EC 5.4.99.5). Catalysed by chorismate mutase / prephenate dehydratase: pheA (LMORI2_08130).
Step 2: Prephenate <=> Phenylpyruvate. Prephenate <=> Phenylpyruvate + H2O + CO2 (R01373, EC 4.2.1.51). Catalysed by chorismate mutase / prephenate dehydratase: pheA.
Step 3: Phenylpyruvate <=> L-Phenylalanine. L-Phenylalanine + 2-Oxoglutarate <=> Phenylpyruvate + L-Glutamate (R00694, EC 2.6.1.57, 2.6.1.9). Catalysed by histidinol-phosphate aminotransferase: hisC; aromatic-amino-acid transaminase: tyrB (LMORI2_15130).

[Tyrosine biosynthesis, chorismate => HPP => tyrosine (module M00025, complete in this genome)]
Step 1: Chorismate <=> Prephenate. Reaction R01715 (pheA), as in step 1 of module M00024.
Step 2: Prephenate <=> 3-(4-Hydroxyphenyl)pyruvate. Prephenate + NAD+ <=> 3-(4-Hydroxyphenyl)pyruvate + CO2 + NADH + H+ (R01728, EC 1.3.1.12). Catalysed by prephenate dehydrogenase: tyrA (LMORI2_08120).
Step 3: 3-(4-Hydroxyphenyl)pyruvate <=> L-Tyrosine. L-Tyrosine + 2-Oxoglutarate <=> 3-(4-Hydroxyphenyl)pyruvate + L-Glutamate (R00734, EC 2.6.1.57, 2.6.1.9). Catalysed by histidinol-phosphate aminotransferase: hisC; aromatic-amino-acid transaminase: tyrB.

[ADP-LDmanHep biosynthesis, sedoheptulose-7P => ADP-LDmanHep (module M00064, complete in this genome)]
Step 1: Sedoheptulose 7-phosphate <=> D-glycero-beta-D-manno-Heptose 7-phosphate (R05645, EC 5.3.1.28). Catalysed by D-sedoheptulose 7-phosphate isomerase: gmhA (LMORI2_01800).
Step 2: D-glycero-beta-D-manno-Heptose 7-phosphate <=> D-glycero-beta-D-manno-Heptose 1,7-bisphosphate. Reaction R05646.
Step 3: D-glycero-beta-D-manno-Heptose 1,7-bisphosphate <=> D-glycero-beta-D-manno-Heptose 1-phosphate. D-glycero-beta-D-manno-Heptose 1,7-bisphosphate + H2O <=> D-glycero-beta-D-manno-Heptose 1-phosphate + Orthophosphate (R05647, EC 3.1.3.82). Catalysed by D-glycero-D-manno-heptose 1,7-bisphosphate phosphatase: LMORI2_22590.
Step 4: D-glycero-beta-D-manno-Heptose 1-phosphate <=> ADP-D-glycero-beta-D-manno-heptose. Reaction R05644.
Step 5: ADP-D-glycero-beta-D-manno-heptose <=> ADP-L-glycero-beta-D-manno-heptose (R05176, EC 5.1.3.20). Catalysed by ADP-L-glycero-D-manno-heptose 6-epimerase: hldD (LMORI2_08050).

[Pentose phosphate pathway, non-oxidative phase, fructose-6P => ribose-5P (module M00007, complete in this genome)]
Step 1: D-Fructose 6-phosphate + D-Glyceraldehyde 3-phosphate <=> D-Erythrose 4-phosphate + D-Xylulose 5-phosphate. Reaction R01067.
Step 2: D-Erythrose 4-phosphate + D-Fructose 6-phosphate <=> Sedoheptulose 7-phosphate + D-Glyceraldehyde 3-phosphate. Sedoheptulose 7-phosphate + D-Glyceraldehyde 3-phosphate <=> D-Erythrose 4-phosphate + D-Fructose 6-phosphate (R08575, EC 2.2.1.2). Catalysed by transaldolase: tal (LMORI2_03090).
Step 3: Sedoheptulose 7-phosphate + D-Glyceraldehyde 3-phosphate <=> D-Ribose 5-phosphate + D-Xylulose 5-phosphate. Reaction R01641.
Step 4: D-Xylulose 5-phosphate <=> D-Ribulose 5-phosphate. D-Ribulose 5-phosphate <=> D-Xylulose 5-phosphate (R01529, EC 5.1.3.1). Catalysed by ribulose-phosphate 3-epimerase: rpe (LMORI2_23220).
Step 5: D-Ribulose 5-phosphate <=> D-Ribose 5-phosphate. D-Ribose 5-phosphate <=> D-Ribulose 5-phosphate (R01056, EC 5.3.1.6). Catalysed by ribose 5-phosphate isomerase A: rpiA (LMORI2_14080).

[Entner-Doudoroff pathway, glucose-6P => glyceraldehyde-3P + pyruvate (module M00008, complete in this genome)]
Step 1: beta-D-Glucose 6-phosphate <=> D-Glucono-1,5-lactone 6-phosphate. beta-D-Glucose 6-phosphate + NADP+ <=> D-Glucono-1,5-lactone 6-phosphate + NADPH + H+ (R02736, EC 1.1.1.363, 1.1.1.49). Catalysed by glucose-6-phosphate 1-dehydrogenase: zwf (LMORI2_13240).
Step 2: D-Glucono-1,5-lactone 6-phosphate <=> 6-Phospho-D-gluconate. D-Glucono-1,5-lactone 6-phosphate + H2O <=> 6-Phospho-D-gluconate (R02035, EC 3.1.1.31). Catalysed by 6-phosphogluconolactonase: LMORI2_13250.
Step 3: 6-Phospho-D-gluconate <=> 2-Dehydro-3-deoxy-6-phospho-D-gluconate. 6-Phospho-D-gluconate <=> 2-Dehydro-3-deoxy-6-phospho-D-gluconate + H2O (R02036, EC 4.2.1.12). Catalysed by phosphogluconate dehydratase: edd (LMORI2_13260).
Step 4: 2-Dehydro-3-deoxy-6-phospho-D-gluconate <=> D-Glyceraldehyde 3-phosphate + Pyruvate. Reaction R05605.

[Proline biosynthesis, glutamate => proline (module M00015, complete in this genome)]
Step 1: L-Glutamate <=> L-Glutamyl 5-phosphate. ATP + L-Glutamate <=> ADP + L-Glutamyl 5-phosphate (R00239, EC 2.7.2.11). Catalysed by glutamate 5-kinase: proB (LMORI2_21240).
Step 2: L-Glutamyl 5-phosphate <=> L-Glutamate 5-semialdehyde. L-Glutamate 5-semialdehyde + Orthophosphate + NADP+ <=> L-Glutamyl 5-phosphate + NADPH + H+ (R03313, EC 1.2.1.41). Catalysed by glutamate-5-semialdehyde dehydrogenase: proA (LMORI2_23470).
Step 3: L-Glutamate 5-semialdehyde <=> (S)-1-Pyrroline-5-carboxylate. L-Glutamate 5-semialdehyde <=> (S)-1-Pyrroline-5-carboxylate + H2O (R03314). Non-enzymatic.
Step 4: (S)-1-Pyrroline-5-carboxylate <=> L-Proline. L-Proline + NADP+ <=> (S)-1-Pyrroline-5-carboxylate + NADPH + H+ (R01251, EC 1.5.1.2). Catalysed by pyrroline-5-carboxylate reductase: proC (LMORI2_02070).

[Coenzyme A biosynthesis, pantothenate => CoA (module M00120, complete in this genome)]
Step 1: Pantothenate <=> D-4'-Phosphopantothenate. ATP + Pantothenate <=> ADP + D-4'-Phosphopantothenate (R03018, EC 2.7.1.33). Catalysed by type III pantothenate kinase: coaX (LMORI2_02520).
Step 2: D-4'-Phosphopantothenate <=> (R)-4'-Phosphopantothenoyl-L-cysteine. Reaction R04230 or R04231.
Step 3: (R)-4'-Phosphopantothenoyl-L-cysteine <=> Pantetheine 4'-phosphate. Reaction R03269.
Step 4: Pantetheine 4'-phosphate <=> Dephospho-CoA. ATP + Pantetheine 4'-phosphate <=> Diphosphate + Dephospho-CoA (R03035, EC 2.7.7.3). Catalysed by pantetheine-phosphate adenylyltransferase: coaD (LMORI2_06540).
Step 5: Dephospho-CoA <=> CoA. ATP + Dephospho-CoA <=> ADP + CoA (R00130, EC 2.7.1.24). Catalysed by dephospho-CoA kinase: coaE (LMORI2_21360).

[Arginine biosynthesis, ornithine => arginine (module M00844, complete in this genome)]
Step 1: Carbamoyl phosphate + L-Ornithine <=> L-Citrulline. Carbamoyl phosphate + L-Ornithine <=> Orthophosphate + L-Citrulline (R01398, EC 2.1.3.3). Catalysed by ornithine carbamoyltransferase: argF (LMORI2_07080).
Step 2: L-Citrulline + L-Aspartate <=> N-(L-Arginino)succinate. ATP + L-Citrulline + L-Aspartate <=> AMP + Diphosphate + N-(L-Arginino)succinate (R01954, EC 6.3.4.5). Catalysed by argininosuccinate synthase: argG (LMORI2_17680).
Step 3: N-(L-Arginino)succinate <=> L-Arginine + Fumarate. N-(L-Arginino)succinate <=> Fumarate + L-Arginine (R01086, EC 4.3.2.1). Catalysed by argininosuccinate lyase: argH (LMORI2_19540).

[UDP-MurNAc biosynthesis, anhMurNAc => UDP-MurNAc (module M00996, complete in this genome)]
Step 1: 1,6-Anhydro-N-acetyl-beta-muramate <=> N-Acetylmuramic acid 6-phosphate. ATP + 1,6-Anhydro-N-acetyl-beta-muramate + H2O <=> ADP + N-Acetylmuramic acid 6-phosphate (R12755, EC 2.7.1.170). Catalysed by anhydro-N-acetylmuramic acid kinase: anmK (LMORI2_22190).
Step 2: N-Acetylmuramic acid 6-phosphate <=> N-Acetylmuramate. N-Acetylmuramic acid 6-phosphate + H2O <=> N-Acetylmuramate + Orthophosphate (R11785, EC 3.1.3.105). Catalysed by N-acetyl-D-muramate 6-phosphate phosphatase: LMORI2_08180.
Step 3: N-Acetylmuramate <=> N-Acetylmuramic acid alpha-1-phosphate. Reaction R11024.
Step 4: N-Acetylmuramic acid alpha-1-phosphate <=> UDP-N-acetylmuramate. N-Acetylmuramic acid alpha-1-phosphate + UTP <=> UDP-N-acetylmuramate + Diphosphate (R11025, EC 2.7.7.99). Catalysed by N-acetyl-alpha-D-muramate 1-phosphate uridylyltransferase: LMORI2_24600.

[GDP-Man biosynthesis, Fru-6P => GDP-Man (module M01000, complete in this genome)]
Step 1: D-Fructose 6-phosphate <=> D-Mannose 6-phosphate. D-Mannose 6-phosphate <=> D-Fructose 6-phosphate (R00772, EC 5.3.1.8). Catalysed by mannose-1-phosphate guanylyltransferase / mannose-6-phosphate isomerase: xanB_1 (LMORI2_02570), xanB_2 (LMORI2_02690).
Step 2: D-Mannose 6-phosphate <=> D-Mannose 1-phosphate (R01818, EC 5.4.2.8). Catalysed by phosphomannomutase / phosphoglucomutase: pgm (LMORI2_17530).
Step 3: D-Mannose 1-phosphate <=> GDP-mannose. GTP + D-Mannose 1-phosphate <=> Diphosphate + GDP-mannose (R00885, EC 2.7.7.13). Catalysed by mannose-1-phosphate guanylyltransferase / mannose-6-phosphate isomerase: xanB_1, xanB_2.
